# Sulfur cycle - Neobacillus oceani
KEGG pathway noce01320
Organism: Neobacillus oceani (Prokaryotes > Bacteria > Bacilli > Neobacillus)
Projected from a reference pathway through KEGG orthologs, so not all of it need apply to this organism.
Only part of this genome's gene assignments is listed here.
Class: Pathway map

[Reactions]
* Sulfate => Adenylyl sulfate. ATP + Sulfate <=> Diphosphate + Adenylyl sulfate (R00529, EC 2.7.7.4). Catalysed by sulfate adenylyltransferase: sat (V1499_20335).
* Adenylyl sulfate => 3'-Phosphoadenylyl sulfate. ATP + Adenylyl sulfate <=> ADP + 3'-Phosphoadenylyl sulfate (R00509, EC 2.7.1.25). Catalysed by adenylylsulfate kinase: cysC (V1499_20330).
* Hydrogen sulfide => L-Cysteine. O-Acetyl-L-serine + Hydrogen sulfide <=> L-Cysteine + Acetate (R00897, EC 2.5.1.47). Catalysed by cysteine synthase: cysK (V1499_00470).

[Modules complete in this genome]
* Cysteine biosynthesis, serine => cysteine (M00021)
